One subsystem of filtered-Reactions.tbl (DriesClose/Validation-PaRMMoSaHN), a genome-scale metabolic model of an organism or community that the file does not name: 11 reactions and 10 genes.

reaction | equation | compartment | EC | gene rule | PMID
carbonate hydro-lyase (carbon-dioxide-forming) | H+ + H2CO3 <=> H2O + CO2 | cytosol | 4.2.1.1 | EGBHEG_02485 and EGBHEG_02490 and EGBHEG_02515 | -
(S)-Malate:NADP+ oxidoreductase(oxaloacetate-decarboxylating) | NADP + L-Malate => CO2 + Pyruvate + NADPH | cytosol | 1.1.1.40 | EGBHEG_11270 or EGBHEG_11775 | -
ATP:pyruvate,phosphate phosphotransferase | Phosphate + Pyruvate + ATP => PPi + 2 H+ + AMP + Phosphoenolpyruvate | cytosol | 2.7.9.1 | EGBHEG_17365 | -
L-Aspartate:2-oxoglutarate aminotransferase | 2-Oxoglutarate + L-Aspartate <=> L-Glutamate + Oxaloacetate | cytosol | 2.6.1.1 | EGBHEG_09735 or EGBHEG_10665 | -
L-Phenylalanine:2-oxoglutarate aminotransferase | 2-Oxoglutarate + L-Phenylalanine <=> L-Glutamate + Phenylpyruvate | cytosol | 2.6.1.1, 2.6.1.57, 2.6.1.27 | EGBHEG_09735 or EGBHEG_10665 | -
L-Tyrosine:2-oxoglutarate aminotransferase | 2-Oxoglutarate + L-Tyrosine <=> L-Glutamate + p-hydroxyphenylpyruvate | cytosol | 2.6.1.1 | EGBHEG_09735 or EGBHEG_10665 | -
L-Cysteine:2-oxoglutarate aminotransferase | 2-Oxoglutarate + L-Cysteine <=> L-Glutamate + Mercaptopyruvate | cytosol | 2.6.1.1 | EGBHEG_09735 or EGBHEG_10665 | -
L-Cysteate:2-oxoglutarate aminotransferase | 2-Oxoglutarate + L-Cysteate <=> L-Glutamate + 3-Sulfopyruvate | cytosol | 2.6.1.1 | EGBHEG_09735 or EGBHEG_10665 | -
3-Sulfino-L-alanine:2-oxoglutarate aminotransferase | 2-Oxoglutarate + 3-Sulfinoalanine <=> L-Glutamate + 3-Sulfinopyruvate | cytosol | 2.6.1.1 | EGBHEG_09735 or EGBHEG_10665 | -
L-erythro-4-Hydroxyglutamate:2-oxoglutarate aminotransferase | 2-Oxoglutarate + (2S,4R)-2-amino-4-hydroxypentanedioate <=> L-Glutamate + (2R)-2-hydroxy-4-oxopentanedioate | cytosol | 2.6.1.1 | EGBHEG_09735 or EGBHEG_10665 | -
oxaloacetate carboxy-lyase (pyruvate-forming) | H+ + Oxaloacetate => CO2 + Pyruvate | cytosol | 1.1.1.40 | EGBHEG_05000 or EGBHEG_06090 or EGBHEG_11270 or EGBHEG_11775 | -

Genes: EGBHEG_02485, EGBHEG_02490, EGBHEG_02515, EGBHEG_17365, EGBHEG_11270, EGBHEG_11775, EGBHEG_05000, EGBHEG_06090, EGBHEG_09735, EGBHEG_10665

Subsystem: C4 photosynthetic carbon assimilation cycle, PEPCK type